One subsystem of cerevisiaeMod2 (notblank/Sacaromises-B-and-C), a genome-scale metabolic model of Saccharomyces cerevisiae S288C: 4 reactions and 4 genes.
The model file names no subsystems; reactions are grouped by the subsystem or pathway that their identifiers have in BiGG, VMH, KEGG or MetaCyc, so a group may be only a fragment of its pathway.

reaction | equation | compartment | EC | gene rule | PMID
Acetyl-CoA C-acetyltransferase | 2 Acetyl-CoA → Acetoacetyl-CoA + Coenzyme A | cytosol | 2.3.1.9 | ERG10 | -
Acetyl-CoA carboxylase | Acetyl-CoA + ATP + Bicarbonate ⇌ ADP + H+ + Malonyl CoA + Phosphate | cytosol | 6.4.1.2 | ACC1 | -
Malonyl-CoA-ACP transacylase | Acyl carrier protein + Malonyl CoA ⇌ Coenzyme A + Malonyl-[acyl-carrier protein] | cytosol | 2.3.1.-, 2.3.1.0, 2.3.1.39 | FAS1 and FAS2 | -
Acetyl-CoA ACP transacylase | Acyl carrier protein + Acetyl-CoA ⇌ Acetyl-ACP + Coenzyme A | cytosol | 2.3.1.-, 2.3.1.179, 2.3.1.180 | FAS1 and FAS2 | -

Subsystem: Membrane Lipid Metabolism